Metabolic pathways - Clostridium tetani E88 (part 3 of 4)
KEGG pathway ctc01100
Organism: Clostridium tetani E88 (Prokaryotes > Bacteria > Clostridia > Clostridium)
Projected from a reference pathway through KEGG orthologs, so not all of it need apply to this organism.

[Further reactions]
* N-Succinyl-LL-2,6-diaminoheptanedioate <=> LL-2,6-Diaminoheptanedioate. N-Succinyl-LL-2,6-diaminoheptanedioate + H2O <=> Succinate + LL-2,6-Diaminoheptanedioate (R02734, EC 3.5.1.18). Catalysed by succinyl-diaminopimelate desuccinylase: CTC_01945.
* (3S)-3-Hydroxyadipyl-CoA <=> 3-Oxoadipyl-CoA. (3S)-3-Hydroxyadipyl-CoA + NAD+ <=> 3-Oxoadipyl-CoA + NADH + H+ (R06941, EC 1.1.1.157). Catalysed by 3-hydroxybutyryl-CoA dehydrogenase: CTC_02423.
* L-Formylkynurenine <=> L-Kynurenine. L-Formylkynurenine + H2O <=> Formate + L-Kynurenine (R01959, EC 3.5.1.9). Catalysed by arylformamidase: CTC_01863.
* Nicotinate D-ribonucleotide <=> Deamino-NAD+. ATP + Nicotinate D-ribonucleotide <=> Diphosphate + Deamino-NAD+ (R03005, EC 2.7.7.18). Catalysed by nicotinate-nucleotide adenylyltransferase: CTC_02055.
* Deamino-NAD+ <=> NAD+. ATP + Deamino-NAD+ + L-Glutamine + H2O <=> AMP + Diphosphate + NAD+ + L-Glutamate (R00257, EC 6.3.5.1). Catalysed by NAD+ synthase (glutamine-hydrolysing): CTC_00679.
* ADP <=> dADP. dADP + Thioredoxin disulfide + H2O <=> Thioredoxin + ADP (R02017, EC 1.17.4.1). Catalysed by ribonucleoside-diphosphate reductase alpha chain: CTC_00574.
* GDP <=> dGDP. dGDP + Thioredoxin disulfide + H2O <=> GDP + Thioredoxin (R02019, EC 1.17.4.1). Catalysed by ribonucleoside-diphosphate reductase alpha chain: CTC_00574.
* CDP <=> dCDP. dCDP + Thioredoxin disulfide + H2O <=> Thioredoxin + CDP (R02024, EC 1.17.4.1). Catalysed by ribonucleoside-diphosphate reductase alpha chain: CTC_00574.
* L-Leucine <=> 4-Methyl-2-oxopentanoate. L-Leucine + 2-Oxoglutarate <=> 4-Methyl-2-oxopentanoate + L-Glutamate (R01090, EC 2.6.1.42). Catalysed by branched-chain amino acid aminotransferase: CTC_01738.
* Oxaloacetate <=> L-Aspartate. L-Aspartate + 2-Oxoglutarate <=> Oxaloacetate + L-Glutamate (R00355, EC 2.6.1.1). Catalysed by aspartate aminotransferase: CTC_01294, CTC_01309.
* CO2 <=> CO. CO + H2O + 2 Oxidized ferredoxin <=> CO2 + 2 Reduced ferredoxin + 2 H+ (R07157, EC 1.2.7.4). Catalysed by anaerobic carbon-monoxide dehydrogenase catalytic subunit: CTC_01156.
* Phosphoenolpyruvate <=> 3-Phosphonopyruvate (R00661, EC 5.4.2.9). Catalysed by phosphoenolpyruvate phosphomutase / 2-hydroxyethylphosphonate cytidylyltransferase: CTC_01698.
* 3-Phosphonopyruvate <=> Phosphonoacetaldehyde. 3-Phosphonopyruvate <=> Phosphonoacetaldehyde + CO2 (R04053, EC 4.1.1.82). Catalysed by phosphonopyruvate decarboxylase: CTC_01699.
* 2-Hydroxyethylphosphonate <=> Cytidine 5'-{[hydroxy(2-hydroxyethyl)phosphonoyl]phosphate}. 2-Hydroxyethylphosphonate + CTP <=> Cytidine 5'-{[hydroxy(2-hydroxyethyl)phosphonoyl]phosphate} + Diphosphate (R12498, EC 2.7.7.104). Catalysed by phosphoenolpyruvate phosphomutase / 2-hydroxyethylphosphonate cytidylyltransferase: CTC_01698.
* IMP <=> Inosine. IMP + H2O <=> Inosine + Orthophosphate (R01126, EC 3.1.3.5). Catalysed by 5'/3'-nucleotidase: CTC_00147; 5'-nucleotidase / UDP-sugar diphosphatase: CTC_01995.
* AMP <=> Adenosine. AMP + H2O <=> Adenosine + Orthophosphate (R00183, EC 3.1.3.5). Catalysed by 5'/3'-nucleotidase: CTC_00147; 5'-nucleotidase / UDP-sugar diphosphatase: CTC_01995.
* Inosine <=> Hypoxanthine. Inosine + Orthophosphate <=> Hypoxanthine + alpha-D-Ribose 1-phosphate (R01863, EC 2.4.2.1). Catalysed by purine-nucleoside phosphorylase: CTC_01531; purine-nucleoside phosphorylase: CTC_01388.
* Thiamin monophosphate <=> Thiamine. Thiamin monophosphate + H2O <=> Thiamine + Orthophosphate (R02135, EC 3.1.3.1, 3.1.3.100). Catalysed by alkaline phosphatase: CTC_00659; ribosome biogenesis GTPase / thiamine phosphate phosphatase: CTC_01226.
* Thiamine <=> Thiamin diphosphate. ATP + Thiamine <=> AMP + Thiamin diphosphate (R00619, EC 2.7.6.2). Catalysed by thiamine pyrophosphokinase: CTC_01228.
* UDP-N-acetyl-alpha-D-glucosamine <=> UDP-2-acetamido-2,6-dideoxy-beta-L-arabino-hexos-4-ulose. UDP-N-acetyl-alpha-D-glucosamine <=> UDP-2-acetamido-2,6-dideoxy-beta-L-arabino-hexos-4-ulose + H2O (R09697, EC 4.2.1.115). Catalysed by UDP-N-acetylglucosamine 4,6-dehydratase: CTC_01712.
* 2-trans,6-trans-Farnesal <=> Farnesoic acid. 2-trans,6-trans-Farnesal + NAD+ + H2O <=> Farnesoic acid + NADH + H+ (R08146, EC 1.2.1.3). Catalysed by aldehyde dehydrogenase (NAD+): ywdH (CTC_02523).
* 7,8-Diaminononanoate <=> Dethiobiotin. ATP + 7,8-Diaminononanoate + CO2 <=> ADP + Orthophosphate + Dethiobiotin (R03182, EC 6.3.3.3). Catalysed by dethiobiotin synthetase: CTC_01860.
* Dethiobiotin <=> Biotin. Dethiobiotin + Sulfur donor + 2 S-Adenosyl-L-methionine + 2 e- + 2 H+ <=> Biotin + 2 L-Methionine + 2 5'-Deoxyadenosine (R01078, EC 2.8.1.6). Catalysed by biotin synthase: CTC_00151, CTC_01327.
* L-Threonine <=> 2-Oxobutanoate. L-Threonine <=> 2-Oxobutanoate + Ammonia (R00996, EC 4.3.1.19). Catalysed by threonine dehydratase: CTC_02624.
* S-Adenosyl-L-homocysteine <=> S-Ribosyl-L-homocysteine. S-Adenosyl-L-homocysteine + H2O <=> S-Ribosyl-L-homocysteine + Adenine (R00194, EC 3.2.2.9). Catalysed by adenosylhomocysteine nucleosidase: CTC_01619.
* (2R)-O-Phospho-3-sulfolactate <=> (2R)-3-Sulfolactate. (2R)-O-Phospho-3-sulfolactate + H2O <=> (2R)-3-Sulfolactate + Orthophosphate (R05789, EC 3.1.3.71). Catalysed by 2-phosphosulfolactate phosphatase: CTC_00180.
* L-Arginine <=> L-Ornithine + Urea. L-Arginine + H2O <=> L-Ornithine + Urea (R00551, EC 3.5.3.1). Catalysed by arginase: CTC_01763.
* L-Tyrosine <=> 3-(4-Hydroxyphenyl)pyruvate. L-Tyrosine + 2-Oxoglutarate <=> 3-(4-Hydroxyphenyl)pyruvate + L-Glutamate (R00734, EC 2.6.1.1). Catalysed by aspartate aminotransferase: CTC_01294, CTC_01309.
* Propanoyl-CoA <=> Propenoyl-CoA. Electron-transferring flavoprotein + Propanoyl-CoA <=> Reduced electron-transferring flavoprotein + Propenoyl-CoA (R04432, EC 1.3.8.1). Catalysed by butyryl-CoA dehydrogenase: CTC_00477, CTC_00710, CTC_01387, CTC_02081, CTC_02426.
* L-Serine <=> Pyruvate. L-Serine <=> Pyruvate + Ammonia (R00220, EC 4.3.1.17, 4.3.1.19). Catalysed by L-serine dehydratase: CTC_01981, CTC_01982; threonine dehydratase: CTC_02624.
* 3-Aminopropanal <=> beta-Alanine. 3-Aminopropanal + NAD+ + H2O <=> beta-Alanine + NADH + H+ (R00904, EC 1.2.1.3). Catalysed by aldehyde dehydrogenase (NAD+): ywdH.
* 8-Amino-7-(carboxyamino)nonanoate <=> Dethiobiotin. 8-Amino-7-(carboxyamino)nonanoate + ATP <=> Dethiobiotin + ADP + Orthophosphate (R12934, EC 6.3.3.3). Catalysed by dethiobiotin synthetase: CTC_01860.
* Decaprenol phosphate + UDP-N-acetyl-D-glucosamine <=> GlcNAc-pyrophosphoryldecaprenol. UDP-N-acetyl-D-glucosamine + Decaprenol phosphate <=> UMP + GlcNAc-pyrophosphoryldecaprenol (R12075, EC 2.7.8.35). Catalysed by UDP-GlcNAc:undecaprenyl-phosphate/decaprenyl-phosphate GlcNAc-1-phosphate transferase: CTC_00310.
* GDP-4-dehydro-6-deoxy-D-mannose <=> GDP-4-amino-4,6-dideoxy-alpha-D-mannose. GDP-4-amino-4,6-dideoxy-alpha-D-mannose + 2-Oxoglutarate <=> GDP-4-dehydro-6-deoxy-D-mannose + L-Glutamate (R10460, EC 2.6.1.102). Catalysed by perosamine synthetase: CTC_01707.
* AMP <=> ADP. ATP + AMP <=> 2 ADP (R00127, EC 2.7.4.3). Catalysed by adenylate kinase: CTC_02583.
* UMP <=> UDP. ATP + UMP <=> ADP + UDP (R00158, EC 2.7.4.22). Catalysed by uridylate kinase: CTC_01263.
* N4-Acetylaminobutanal <=> 4-Acetamidobutanoate. N4-Acetylaminobutanal + NAD+ + H2O <=> 4-Acetamidobutanoate + NADH + H+ (R05050, EC 1.2.1.3). Catalysed by aldehyde dehydrogenase (NAD+): ywdH.
* D-Ribulose 5-phosphate <=> D-Arabinose 5-phosphate. D-Arabinose 5-phosphate <=> D-Ribulose 5-phosphate (R01530, EC 5.3.1.13). Catalysed by arabinose-5-phosphate isomerase: kpsF (CTC_00908).
* Sulfite <=> Hydrogen sulfide. Hydrogen sulfide + 3 NADP+ + 3 H2O <=> Sulfite + 3 NADPH + 3 H+ (R00858, EC 1.8.1.2). Catalysed by anaerobic sulfite reductase subunit C: CTC_02484; anaerobic sulfite reductase subunit A: CTC_02486; anaerobic sulfite reductase subunit B: CTC_02485.
* Dihydrolipoylprotein <=> Lipoylprotein. Dihydrolipoylprotein + NAD+ <=> Lipoylprotein + NADH + H+ (R03815, EC 1.8.1.4). Catalysed by dihydrolipoyl dehydrogenase: CTC_02047.
* UDP-alpha-D-galactose <=> UDP-glucose. UDP-glucose <=> UDP-alpha-D-galactose (R00291, EC 5.1.3.2). Catalysed by UDP-glucose 4-epimerase: galE (CTC_00866), CTC_01708.
* 1-Acyl-sn-glycerol 3-phosphate <=> Phosphatidate. Phosphatidate + CoA <=> 1-Acyl-sn-glycerol 3-phosphate + Acyl-CoA (R02241, EC 2.3.1.51). Catalysed by 1-acyl-sn-glycerol-3-phosphate acyltransferase: CTC_00354, CTC_00551.
* 2,5-Dioxopentanoate <=> 2-Oxoglutarate. 2,5-Dioxopentanoate + NADP+ + H2O <=> 2-Oxoglutarate + NADPH + H+ (R00264, EC 1.2.1.3). Catalysed by aldehyde dehydrogenase (NAD+): ywdH.
* (S)-1-Pyrroline-5-carboxylate <=> L-Proline. L-Proline + NAD+ <=> (S)-1-Pyrroline-5-carboxylate + NADH + H+ (R01248, EC 1.5.1.2). Catalysed by pyrroline-5-carboxylate reductase: CTC_02431.
* 3-Phospho-D-glycerate <=> 3-Phosphonooxypyruvate. 3-Phospho-D-glycerate + NAD+ <=> 3-Phosphonooxypyruvate + NADH + H+ (R01513, EC 1.1.1.95). Catalysed by D-3-phosphoglycerate dehydrogenase / 2-oxoglutarate reductase: CTC_00694.
* Chorismate <=> Prephenate (R01715, EC 5.4.99.5). Catalysed by chorismate mutase: CTC_01316; chorismate mutase: CTC_00116.
* Phenylpyruvate <=> L-Phenylalanine. L-Phenylalanine + 2-Oxoglutarate <=> Phenylpyruvate + L-Glutamate (R00694, EC 2.6.1.1). Catalysed by aspartate aminotransferase: CTC_01294, CTC_01309.
* 12,18-Didecarboxysiroheme <=> Fe-coproporphyrin III (R12001). Catalysed by Fe-coproporphyrin III synthase: CTC_00846.
* L-Histidine <=> D-Histidine (R12313, EC 5.1.1.24). Catalysed by histidine racemase: CTC_02312.
* D-Glucose 1-phosphate <=> D-Glucose 6-phosphate (R08639, EC 5.4.2.2). Catalysed by phosphoglucomutase: CTC_00779; phosphomannomutase / phosphoglucomutase: CTC_00454.
* UDP-N-acetyl-alpha-D-glucosamine <=> UDP-N-acetyl-D-mannosamine (R00420, EC 5.1.3.14). Catalysed by UDP-N-acetylglucosamine 2-epimerase (non-hydrolysing): CTC_00311.
* D-Ribose 5-phosphate <=> 5-Phospho-alpha-D-ribose 1-diphosphate. ATP + D-Ribose 5-phosphate <=> AMP + 5-Phospho-alpha-D-ribose 1-diphosphate (R01049, EC 2.7.6.1). Catalysed by ribose-phosphate pyrophosphokinase: CTC_00188.
* 2-Oxoadipate <=> Glutaryl-CoA. 2-Oxoadipate + CoA + NAD+ <=> Glutaryl-CoA + CO2 + NADH + H+ (R01933, EC 1.2.1.-). Catalysed by dihydrolipoyl dehydrogenase: CTC_02047.
* Malonyl-[acyl-carrier protein] + Hexadecanoyl-[acp] <=> 3-Oxostearoyl-[acp]. Hexadecanoyl-[acp] + Malonyl-[acyl-carrier protein] <=> 3-Oxostearoyl-[acp] + Acyl-carrier protein + CO2 (R07762, EC 2.3.1.179). Catalysed by 3-oxoacyl-[acyl-carrier-protein] synthase II: CTC_00131.
* 3-Oxostearoyl-[acp] <=> (3R)-3-Hydroxyoctadecanoyl-[acyl-carrier protein]. 3-Oxostearoyl-[acp] + NADPH + H+ <=> (3R)-3-Hydroxyoctadecanoyl-[acyl-carrier protein] + NADP+ (R07763, EC 1.1.1.100). Catalysed by 3-oxoacyl-[acyl-carrier protein] reductase: CTC_00130, CTC_00798.
* (3R)-3-Hydroxyoctadecanoyl-[acyl-carrier protein] <=> (2E)-Octadecenoyl-[acp]. (3R)-3-Hydroxyoctadecanoyl-[acyl-carrier protein] <=> (2E)-Octadecenoyl-[acp] + H2O (R07764, EC 2.3.1.-, 4.2.1.-). Catalysed by 3-hydroxyacyl-[acyl-carrier-protein] dehydratase: CTC_00133.
* (2E)-Octadecenoyl-[acp] <=> Octadecanoyl-[acyl-carrier protein]. (2E)-Octadecenoyl-[acp] + NADH + H+ <=> Octadecanoyl-[acyl-carrier protein] + NAD+ (R07765, EC 1.3.1.9). Catalysed by enoyl-[acyl-carrier protein] reductase II: CTC_00128.
* Octanoic acid <=> [Lipoyl-carrier protein E2]-N6-octanoyl-L-lysine. ATP + Octanoic acid + Lipoyl-carrier protein E2 <=> [Lipoyl-carrier protein E2]-N6-octanoyl-L-lysine + AMP + Diphosphate (R12429, EC 6.3.1.20). Catalysed by lipoate---protein ligase: CTC_02045.
* CoA <=> Acyl-carrier protein. CoA + Apo-[acyl-carrier protein] <=> Adenosine 3',5'-bisphosphate + Acyl-carrier protein (R01625, EC 2.7.8.7). Catalysed by holo-[acyl-carrier protein] synthase: CTC_02516.
* Acetoacetyl-CoA <=> (S)-3-Hydroxybutanoyl-CoA. (S)-3-Hydroxybutanoyl-CoA + NADP+ <=> Acetoacetyl-CoA + NADPH + H+ (R01976, EC 1.1.1.157). Catalysed by 3-hydroxybutyryl-CoA dehydrogenase: CTC_02423.
* Propanoyl-CoA <=> Propanoyl phosphate. Propanoyl-CoA + Orthophosphate <=> Propanoyl phosphate + CoA (R00921, EC 2.3.1.8). Catalysed by phosphate acetyltransferase: CTC_01239; putative phosphotransacetylase: CTC_01440.
* Fumarate <=> L-Aspartate. L-Aspartate <=> Fumarate + Ammonia (R00490, EC 4.3.1.1). Catalysed by aspartate ammonia-lyase: CTC_00824.
* L-Glutamate <=> L-Glutamine. L-Glutamine + H2O <=> L-Glutamate + Ammonia (R00256, EC 3.5.1.2, 6.3.5.5). Catalysed by glutaminase: CTC_00566; carbamoyl-phosphate synthase large subunit: CTC_01706.
* L-Glutamate <=> D-Glutamate (R00260, EC 5.1.1.3). Catalysed by glutamate racemase: CTC_00259, CTC_00409.
* 2-Oxoglutarate <=> L-Glutamate. 2 L-Glutamate + NADP+ <=> L-Glutamine + 2-Oxoglutarate + NADPH + H+ (R00114, EC 1.4.1.13). Catalysed by glutamate synthase (NADPH) small chain: CTC_02420.
* 2-Oxoglutarate <=> L-Glutamate. L-Glutamate + NAD+ + H2O <=> 2-Oxoglutarate + Ammonia + NADH + H+ (R00243, EC 1.4.1.2). Catalysed by glutamate dehydrogenase: CTC_01295.
* (4R)-4-Hydroxy-2-oxoglutarate <=> L-erythro-4-Hydroxyglutamate. L-erythro-4-Hydroxyglutamate + 2-Oxoglutarate <=> (4R)-4-Hydroxy-2-oxoglutarate + L-Glutamate (R05052, EC 2.6.1.1). Catalysed by aspartate aminotransferase: CTC_01294, CTC_01309.
* Pyridoxine <=> Pyridoxine phosphate. ATP + Pyridoxine <=> ADP + Pyridoxine phosphate (R01909, EC 2.7.1.35). Catalysed by pyridoxine kinase: CTC_00497.
* Glycine <=> L-Threonine. L-Threonine <=> Glycine + Acetaldehyde (R00751, EC 4.1.2.48). Catalysed by threonine aldolase: CTC_01037.
* Ammonia <=> Hydroxylamine. Ammonia + NAD+ + H2O <=> Hydroxylamine + NADH + H+ (R00143, EC 1.7.99.1). Catalysed by hydroxylamine reductase: CTC_00410.
* Ammonia <=> Carbamoyl phosphate. ATP + Ammonia + HCO3- <=> ADP + Carbamoyl phosphate + H2O (R00150, EC 2.7.2.2). Catalysed by carbamate kinase: CTC_02524.
* L-Aspartate <=> D-Aspartate (R00491, EC 5.1.1.13). Catalysed by aspartate racemase: CTC_00823.
* Acetaldehyde <=> Acetate. Acetaldehyde + NAD+ + H2O <=> Acetate + NADH + H+ (R00710, EC 1.2.1.3). Catalysed by aldehyde dehydrogenase (NAD+): ywdH.
* (S)-Lactate <=> Lactoyl-CoA. Lactoyl-CoA + Propanoate <=> (S)-Lactate + Propanoyl-CoA (R01449, EC 2.8.3.1). Catalysed by propionate CoA-transferase: CTC_00478, CTC_00708.
* Pyruvate <=> (S)-Lactate. (S)-Lactate + NAD+ <=> Pyruvate + NADH + H+ (R00703, EC 1.1.1.27). Catalysed by L-lactate dehydrogenase: CTC_01998.
* Pyruvate <=> L-Cysteine. L-Cysteine + H2O <=> Hydrogen sulfide + Pyruvate + Ammonia (R00782, EC 4.4.1.13). Catalysed by cysteine-S-conjugate beta-lyase: CTC_00825.
* L-Cystine <=> Thiocysteine. L-Cystine + H2O <=> Pyruvate + Ammonia + Thiocysteine (R02408, EC 4.4.1.13). Catalysed by cysteine-S-conjugate beta-lyase: CTC_00825.
* L-Cysteate <=> 3-Sulfopyruvate. L-Cysteate + 2-Oxoglutarate <=> 3-Sulfopyruvate + L-Glutamate (R02433, EC 2.6.1.1). Catalysed by aspartate aminotransferase: CTC_01294, CTC_01309.
* D-Alanine <=> D-Alanyl-D-alanine. ATP + 2 D-Alanine <=> ADP + Orthophosphate + D-Alanyl-D-alanine (R01150, EC 6.3.2.4). Catalysed by D-alanine-D-alanine ligase: CTC_00291, CTC_00683.
* 3-Sulfinylpyruvate <=> 3-Sulfino-L-alanine. 3-Sulfino-L-alanine + 2-Oxoglutarate <=> 3-Sulfinylpyruvate + L-Glutamate (R02619, EC 2.6.1.1). Catalysed by aspartate aminotransferase: CTC_01294, CTC_01309.
* L-Cysteine + [Enzyme]-cysteine <=> [Enzyme]-S-sulfanylcysteine. [Enzyme]-cysteine + L-Cysteine <=> [Enzyme]-S-sulfanylcysteine + L-Alanine (R07460, EC 2.8.1.7). Catalysed by cysteine desulfurase: CTC_01050, CTC_01459.
* Pyruvate <=> (R)-Lactate. (R)-Lactate + 2 NAD+ + 2 Reduced ferredoxin <=> Pyruvate + 2 NADH + 2 Oxidized ferredoxin (R13049, EC 1.1.1.436). Catalysed by lactate dehydrogenase (NAD+,ferredoxin) subunit LctD: CTC_00976; lactate dehydrogenase (NAD+,ferredoxin) subunit LctC: CTC_00974; lactate dehydrogenase (NAD+,ferredoxin) subunit LctB: CTC_00973.
* Pyruvate <=> (S)-Lactate. (S)-Lactate + 2 NAD+ + 2 Reduced ferredoxin <=> Pyruvate + 2 NADH + 2 Oxidized ferredoxin (R13050, EC 1.1.1.436). Catalysed by lactate dehydrogenase (NAD+,ferredoxin) subunit LctD: CTC_00976; lactate dehydrogenase (NAD+,ferredoxin) subunit LctC: CTC_00974; lactate dehydrogenase (NAD+,ferredoxin) subunit LctB: CTC_00973.
* Mercaptopyruvate <=> L-Cysteine. L-Cysteine + 2-Oxoglutarate <=> Mercaptopyruvate + Glutamate (R00896, EC 2.6.1.1). Catalysed by aspartate aminotransferase: CTC_01294, CTC_01309.
* Phosphoenolpyruvate <=> Pyruvate. Nucleoside triphosphate + Pyruvate <=> NDP + Phosphoenolpyruvate (R02320, EC 2.7.1.40). Catalysed by pyruvate kinase: CTC_02489.
* L-Threonine <=> L-Threonine O-3-phosphate. L-Threonine + ATP <=> L-Threonine O-3-phosphate + ADP (R06531, EC 2.7.1.177). Catalysed by L-threonine kinase: CTC_00786.
* L-Threonine O-3-phosphate <=> D-1-Aminopropan-2-ol O-phosphate. L-Threonine O-3-phosphate <=> D-1-Aminopropan-2-ol O-phosphate + CO2 (R06530, EC 4.1.1.81). Catalysed by threonine-phosphate decarboxylase: cobD (CTC_00722).
* 2-Oxoglutarate <=> Succinyl-CoA. 2-Oxoglutarate + CoA + NAD+ <=> Succinyl-CoA + CO2 + NADH + H+ (R08549, EC 1.2.1.105). Catalysed by dihydrolipoyl dehydrogenase: CTC_02047.
* D-Glutamate <=> D-Glutamine. D-Glutamine + H2O <=> D-Glutamate + Ammonia (R01579, EC 3.5.1.2). Catalysed by glutaminase: CTC_00566.
* 5'-Methylthioadenosine <=> 5'-S-Methyl-5'-thioinosine. 5'-Methylthioadenosine + H2O <=> 5'-S-Methyl-5'-thioinosine + Ammonia (R09660, EC 3.5.4.31). Catalysed by 5-methylthioadenosine/S-adenosylhomocysteine deaminase: CTC_02226.
* 4-Hydroxybutanoic acid <=> 4-Hydroxybutyryl-CoA. 4-Hydroxybutanoic acid + Acetyl-CoA <=> 4-Hydroxybutyryl-CoA + Acetate (R05336, EC 2.8.3.-). Catalysed by 4-hydroxybutyrate CoA-transferase: CTC_00482.
* 2-Methylpropanoyl-CoA <=> 2-Methylprop-2-enoyl-CoA. 2-Methylpropanoyl-CoA + Acceptor <=> 2-Methylprop-2-enoyl-CoA + Reduced acceptor (R02661, EC 1.3.8.1). Catalysed by butyryl-CoA dehydrogenase: CTC_00477, CTC_00710, CTC_01387, CTC_02081, CTC_02426.
* (S)-Methylmalonate semialdehyde <=> Methylmalonate. (S)-Methylmalonate semialdehyde + NAD+ + H2O <=> Methylmalonate + NADH + H+ (R03869, EC 1.2.1.3). Catalysed by aldehyde dehydrogenase (NAD+): ywdH.
* 2-Deoxy-5-keto-D-gluconic acid 6-phosphate <=> 2-Deoxy-5-keto-D-gluconic acid. 2-Deoxy-5-keto-D-gluconic acid + ATP <=> 2-Deoxy-5-keto-D-gluconic acid 6-phosphate + ADP (R05661, EC 2.7.1.92). Catalysed by 5-dehydro-2-deoxygluconokinase: iolC (CTC_00508).
* GTP <=> Guanosine 3'-diphosphate 5'-triphosphate. ATP + GTP <=> AMP + Guanosine 3'-diphosphate 5'-triphosphate (R00429, EC 2.7.6.5). Catalysed by GTP diphosphokinase / guanosine-3',5'-bis(diphosphate) 3'-diphosphatase: CTC_02199; GTP pyrophosphokinase: CTC_00336.
* Guanosine 3',5'-bis(diphosphate) <=> GDP. Guanosine 3',5'-bis(diphosphate) + H2O <=> GDP + Diphosphate (R00336, EC 3.1.7.2). Catalysed by GTP diphosphokinase / guanosine-3',5'-bis(diphosphate) 3'-diphosphatase: CTC_02199.
* GDP <=> GTP. GTP + Pyruvate <=> GDP + Phosphoenolpyruvate (R00430, EC 2.7.1.40). Catalysed by pyruvate kinase: CTC_02489.
* GTP <=> 3',5'-Cyclic GMP. GTP <=> 3',5'-Cyclic GMP + Diphosphate (R00434, EC 4.6.1.1). Catalysed by adenylate cyclase, class 2: CTC_00338.
* Guanine <=> GMP. GMP + Diphosphate <=> Guanine + 5-Phospho-alpha-D-ribose 1-diphosphate (R01229, EC 2.4.2.22, 2.4.2.8). Catalysed by hypoxanthine phosphoribosyltransferase: CTC_00203, CTC_02240; xanthine phosphoribosyltransferase: CTC_02386.
* Xanthine <=> Xanthosine 5'-phosphate. Xanthosine 5'-phosphate + Diphosphate <=> Xanthine + 5-Phospho-alpha-D-ribose 1-diphosphate (R02142, EC 2.4.2.22, 2.4.2.8). Catalysed by hypoxanthine phosphoribosyltransferase: CTC_00203, CTC_02240; xanthine phosphoribosyltransferase: CTC_02386.
* Xanthosine 5'-phosphate <=> Xanthosine. Xanthosine 5'-phosphate + H2O <=> Xanthosine + Orthophosphate (R02719, EC 3.1.3.5). Catalysed by 5'/3'-nucleotidase: CTC_00147; 5'-nucleotidase / UDP-sugar diphosphatase: CTC_01995.
* Xanthosine <=> Xanthine. Xanthosine + Orthophosphate <=> Xanthine + alpha-D-Ribose 1-phosphate (R02297, EC 2.4.2.1). Catalysed by purine-nucleoside phosphorylase: CTC_01531; purine-nucleoside phosphorylase: CTC_01388.
* dGTP <=> dGMP. dGTP + H2O <=> dGMP + Diphosphate (R01855, EC 3.6.1.-). Catalysed by XTP/dITP diphosphohydrolase: CTC_02388.
* dGTP <=> Deoxyguanosine. dGTP + H2O <=> Deoxyguanosine + Triphosphate (R01856, EC 3.1.5.1). Catalysed by dGTPase: CTC_02012.
* Deoxyguanosine <=> dGMP. dGMP + H2O <=> Deoxyguanosine + Orthophosphate (R01968, EC 3.1.3.5). Catalysed by 5'/3'-nucleotidase: CTC_00147; 5'-nucleotidase / UDP-sugar diphosphatase: CTC_01995.
* Deoxyguanosine <=> Guanine. Deoxyguanosine + Orthophosphate <=> Guanine + 2-Deoxy-D-ribose 1-phosphate (R01969, EC 2.4.2.1). Catalysed by purine-nucleoside phosphorylase: CTC_01531; purine-nucleoside phosphorylase: CTC_01388.
* GTP <=> dGTP. GTP + Formate <=> dGTP + CO2 + H2O (R11633, EC 1.1.98.6). Catalysed by ribonucleoside-triphosphate reductase (formate): CTC_00257.
* Tetrahydrofolate <=> Folinic acid. Folinic acid + L-Glutamate <=> Tetrahydrofolate + N-Formyl-L-glutamate (R03189, EC 2.1.2.5). Catalysed by glutamate formiminotransferase / 5-formyltetrahydrofolate cyclo-ligase: CTC_02305.
* Folinic acid <=> 5,10-Methenyltetrahydrofolate. ATP + Folinic acid + H+ <=> ADP + Orthophosphate + 5,10-Methenyltetrahydrofolate (R02301, EC 6.3.3.2). Catalysed by glutamate formiminotransferase / 5-formyltetrahydrofolate cyclo-ligase: CTC_02305; 5-formyltetrahydrofolate cyclo-ligase: CTC_01011.
* Tetrahydrofolate <=> 10-Formyltetrahydrofolate. L-Methionyl-tRNA + 10-Formyltetrahydrofolate <=> Tetrahydrofolate + N-Formylmethionyl-tRNA (R03940, EC 2.1.2.9). Catalysed by methionyl-tRNA formyltransferase: CTC_01220.
* Tetrahydrofolate <=> 5,10-Methenyltetrahydrofolate. 5'-Phosphoribosylglycinamide + 5,10-Methenyltetrahydrofolate + H2O <=> 5'-Phosphoribosyl-N-formylglycinamide + Tetrahydrofolate (R04326, EC 2.1.2.2). Catalysed by phosphoribosylglycinamide formyltransferase 1: CTC_01963.
* L-Methionine <=> Methanethiol. O-Acetyl-L-homoserine + Methanethiol <=> L-Methionine + Acetate (R00651, EC 2.5.1.49). Catalysed by O-acetylhomoserine (thiol)-lyase: CTC_01153.
* Adenosine <=> Adenine. Adenosine + Orthophosphate <=> Adenine + alpha-D-Ribose 1-phosphate (R01561, EC 2.4.2.1). Catalysed by purine-nucleoside phosphorylase: CTC_01531; purine-nucleoside phosphorylase: CTC_01388.
* AMP <=> Adenine. AMP + Diphosphate <=> Adenine + 5-Phospho-alpha-D-ribose 1-diphosphate (R00190, EC 2.4.2.7). Catalysed by adenine phosphoribosyltransferase: CTC_02200.
* ATP <=> 3',5'-Cyclic AMP. ATP <=> 3',5'-Cyclic AMP + Diphosphate (R00089, EC 4.6.1.1). Catalysed by adenylate cyclase, class 2: CTC_00338.
* dATP <=> dADP. dATP + Pyruvate <=> dADP + Phosphoenolpyruvate (R01138, EC 2.7.1.40). Catalysed by pyruvate kinase: CTC_02489.
* dADP <=> dAMP. ATP + dAMP <=> ADP + dADP (R01547, EC 2.7.4.3). Catalysed by adenylate kinase: CTC_02583.
* dAMP <=> Deoxyadenosine. dAMP + H2O <=> Deoxyadenosine + Orthophosphate (R02088, EC 3.1.3.5). Catalysed by 5'/3'-nucleotidase: CTC_00147; 5'-nucleotidase / UDP-sugar diphosphatase: CTC_01995.
* Deoxyadenosine <=> Adenine. Deoxyadenosine + Orthophosphate <=> Adenine + 2-Deoxy-D-ribose 1-phosphate (R02557, EC 2.4.2.1). Catalysed by purine-nucleoside phosphorylase: CTC_01531; purine-nucleoside phosphorylase: CTC_01388.
* ATP <=> dATP. ATP + Formate <=> dATP + CO2 + H2O (R11634, EC 1.1.98.6). Catalysed by ribonucleoside-triphosphate reductase (formate): CTC_00257.
* Sulfite <=> Hydrogen sulfide. Sulfite + 3 NADH + 3 H+ <=> Hydrogen sulfide + 3 NAD+ + 3 H2O (R10146). Catalysed by anaerobic sulfite reductase subunit C: CTC_02484; anaerobic sulfite reductase subunit A: CTC_02486; anaerobic sulfite reductase subunit B: CTC_02485.
* L-Methionine <=> Methanethiol. L-Methionine + H2O <=> Methanethiol + Ammonia + 2-Oxobutanoate (R00654, EC 4.4.1.11). Catalysed by methionine-gamma-lyase: CTC_02530.
* Cob(I)yrinate a,c diamide <=> Adenosyl cobyrinate a,c diamide. Cob(I)yrinate a,c diamide + ATP <=> Adenosyl cobyrinate a,c diamide + Triphosphate (R05220, EC 2.5.1.17). Catalysed by cob(I)alamin adenosyltransferase: CTC_00744, CTC_00746.
* 1-(5'-Phosphoribosyl)-5-amino-4-imidazolecarboxamide <=> 5-Amino-4-imidazolecarboxyamide. 1-(5'-Phosphoribosyl)-5-amino-4-imidazolecarboxamide + Diphosphate <=> 5-Amino-4-imidazolecarboxyamide + 5-Phospho-alpha-D-ribose 1-diphosphate (R04378, EC 2.4.2.7). Catalysed by adenine phosphoribosyltransferase: CTC_02200.
* Hypoxanthine <=> Deoxyinosine. Deoxyinosine + Orthophosphate <=> Hypoxanthine + 2-Deoxy-D-ribose 1-phosphate (R02748, EC 2.4.2.1). Catalysed by purine-nucleoside phosphorylase: CTC_01531; purine-nucleoside phosphorylase: CTC_01388.
* IMP <=> Hypoxanthine. IMP + Diphosphate <=> Hypoxanthine + 5-Phospho-alpha-D-ribose 1-diphosphate (R01132, EC 2.4.2.8). Catalysed by hypoxanthine phosphoribosyltransferase: CTC_00203, CTC_02240.
* Dimethylallyl diphosphate <=> tRNA containing 6-isopentenyladenosine. Dimethylallyl diphosphate + tRNA adenine <=> Diphosphate + tRNA containing 6-isopentenyladenosine (R01122, EC 2.5.1.75). Catalysed by tRNA dimethylallyltransferase: CTC_01300.
* 2-Oxobutanoate <=> Propanoyl-CoA. 2 Oxidized ferredoxin + 2-Oxobutanoate + CoA <=> 2 Reduced ferredoxin + Propanoyl-CoA + CO2 + 2 H+ (R01199, EC 1.2.7.1). Catalysed by pyruvate ferredoxin oxidoreductase alpha subunit: porA; pyruvate ferredoxin oxidoreductase beta subunit: porB; pyruvate ferredoxin oxidoreductase delta subunit: porD; pyruvate ferredoxin oxidoreductase gamma subunit: porC.
* D-Fructose 1-phosphate <=> Glycerone phosphate. D-Fructose 1-phosphate <=> Glycerone phosphate + D-Glyceraldehyde (R02568, EC 4.1.2.13). Catalysed by fructose-bisphosphate aldolase, class II: CTC_00341, CTC_00507.
* beta-D-Glucose <=> beta-D-Glucose 6-phosphate. ATP + beta-D-Glucose <=> ADP + beta-D-Glucose 6-phosphate (R01600, EC 2.7.1.2). Catalysed by glucokinase: CTC_00230.
* alpha-D-Glucose 6-phosphate <=> alpha-D-Glucose. Protein N(pi)-phospho-L-histidine + D-Glucose <=> Protein histidine + alpha-D-Glucose 6-phosphate (R02738, EC 2.7.1.199). Catalysed by glucose PTS system EIICBA or EIICB component: CTC_00278.
* CTP <=> CMP. CTP + H2O <=> CMP + Diphosphate (R00515, EC 3.6.1.-). Catalysed by nucleoside triphosphate pyrophosphatase: CTC_02076.
* CMP <=> Cytidine. CMP + H2O <=> Cytidine + Orthophosphate (R00511, EC 3.1.3.5). Catalysed by 5'/3'-nucleotidase: CTC_00147; 5'-nucleotidase / UDP-sugar diphosphatase: CTC_01995.
* Cytidine <=> Uridine. Cytidine + H2O <=> Uridine + Ammonia (R01878, EC 3.5.4.5). Catalysed by cytidine deaminase: CTC_02019.
* Uridine <=> Uracil. Uridine + H2O <=> Uracil + D-Ribose (R01080, EC 3.2.2.3, 3.2.2.8). Catalysed by non-specific riboncleoside hydrolase: CTC_00577.
* Uracil <=> Cytosine. Cytosine + H2O <=> Uracil + Ammonia (R00974, EC 3.5.4.1). Catalysed by cytosine/creatinine deaminase: CTC_01883.
* Cytidine <=> Cytosine. Cytidine + H2O <=> Cytosine + D-Ribose (R02137, EC 3.2.2.8). Catalysed by non-specific riboncleoside hydrolase: CTC_00577.
* Cytidine <=> Cytosine. Cytidine + Orthophosphate <=> Cytosine + alpha-D-Ribose 1-phosphate (R02296, EC 2.4.2.2). Catalysed by pyrimidine-nucleoside phosphorylase: CTC_01993.
* CMP <=> Cytidine. ATP + Cytidine <=> ADP + CMP (R00513, EC 2.7.1.48). Catalysed by uridine kinase: CTC_00344, CTC_01064.
* CMP <=> Cytidine. UTP + Cytidine <=> UDP + CMP (R00516). Catalysed by uridine kinase: CTC_00344, CTC_01064.
* CMP <=> Cytidine. GTP + Cytidine <=> GDP + CMP (R00517, EC 2.7.1.48). Catalysed by uridine kinase: CTC_00344, CTC_01064.
* CMP <=> Cytidine. dATP + Cytidine <=> dADP + CMP (R01548). Catalysed by uridine kinase: CTC_00344, CTC_01064.
* CMP <=> Cytidine. dGTP + Cytidine <=> dGDP + CMP (R02091). Catalysed by uridine kinase: CTC_00344, CTC_01064.
* CMP <=> Cytidine. dCTP + Cytidine <=> dCDP + CMP (R02371). Catalysed by uridine kinase: CTC_00344, CTC_01064.
* CMP <=> Cytidine. dUTP + Cytidine <=> dUDP + CMP (R02372). Catalysed by uridine kinase: CTC_00344, CTC_01064.
* CDP <=> CMP. ATP + CMP <=> ADP + CDP (R00512, EC 2.7.4.25). Catalysed by CMP/dCMP kinase: CTC_01315.
* dUDP <=> dUMP. ATP + dUMP <=> ADP + dUDP (R02098, EC 2.7.4.9). Catalysed by dTMP kinase: CTC_00220.
* dUMP <=> dCMP. dCMP + H2O <=> dUMP + Ammonia (R01663, EC 3.5.4.12). Catalysed by dCMP deaminase: CTC_00309.
* dUTP <=> UTP. UTP + Formate <=> dUTP + CO2 + H2O (R11635, EC 1.1.98.6). Catalysed by ribonucleoside-triphosphate reductase (formate): CTC_00257.
* CTP <=> dCTP. CTP + Formate <=> dCTP + CO2 + H2O (R11636, EC 1.1.98.6). Catalysed by ribonucleoside-triphosphate reductase (formate): CTC_00257.
* L-Lysine <=> (3S)-3,6-Diaminohexanoate (R00461, EC 5.4.3.2). Catalysed by lysine 2,3-aminomutase: CTC_00890.
* L-3-Aminobutyryl-CoA <=> Crotonoyl-CoA. L-3-Aminobutyryl-CoA <=> Crotonoyl-CoA + Ammonia (R03030, EC 4.3.1.14). Catalysed by 3-aminobutyryl-CoA ammonia-lyase: CTC_00606, CTC_02085, CTC_02086.
* L-Serine <=> Dehydroalanine. L-Serine <=> Dehydroalanine + H2O (R00590, EC 4.3.1.17). Catalysed by L-serine dehydratase: CTC_01981, CTC_01982.
* Chitobiose <=> N-Acetyl-D-glucosamine. Chitobiose + H2O <=> 2 N-Acetyl-D-glucosamine (R00022, EC 3.2.1.52). Catalysed by beta-N-acetylhexosaminidase: CTC_02158.
* Heme <=> Biliverdin. Heme + 6 Reduced ferredoxin + 3 Oxygen + 6 H+ <=> Biliverdin + Fe2+ + CO + 6 Oxidized ferredoxin + 3 H2O (R11579, EC 1.14.15.20). Catalysed by heme oxygenase (biliverdin-producing, ferredoxin): CTC_02478.
* Hydroxyproline <=> L-1-Pyrroline-3-hydroxy-5-carboxylate. Hydroxyproline + NAD+ <=> L-1-Pyrroline-3-hydroxy-5-carboxylate + NADH + H+ (R03291, EC 1.5.1.2). Catalysed by pyrroline-5-carboxylate reductase: CTC_02431.
* Hydroxyproline <=> L-1-Pyrroline-3-hydroxy-5-carboxylate. Hydroxyproline + NADP+ <=> L-1-Pyrroline-3-hydroxy-5-carboxylate + NADPH + H+ (R03293, EC 1.5.1.2). Catalysed by pyrroline-5-carboxylate reductase: CTC_02431.
* alpha-D-Ribose 1-phosphate <=> D-Ribose 5-phosphate (R01057, EC 5.4.2.2, 5.4.2.7). Catalysed by phosphoglucomutase: CTC_00779; phosphopentomutase: CTC_01389; phosphomannomutase / phosphoglucomutase: CTC_00454.
* UMP <=> UTP. UTP + H2O <=> UMP + Diphosphate (R00662, EC 3.6.1.-). Catalysed by nucleoside triphosphate pyrophosphatase: CTC_02076.
* UMP <=> Uridine. UMP + H2O <=> Uridine + Orthophosphate (R00963, EC 3.1.3.5). Catalysed by 5'/3'-nucleotidase: CTC_00147; 5'-nucleotidase / UDP-sugar diphosphatase: CTC_01995.
* UMP <=> Uracil. UMP + Diphosphate <=> Uracil + 5-Phospho-alpha-D-ribose 1-diphosphate (R00966, EC 2.4.2.9). Catalysed by uracil phosphoribosyltransferase: CTC_00308; pyrimidine operon attenuation protein / uracil phosphoribosyltransferase: pyrR (CTC_01613).
* UMP <=> Uridine. UTP + Uridine <=> UDP + UMP (R00967). Catalysed by uridine kinase: CTC_00344, CTC_01064.
* UMP <=> Uridine. GTP + Uridine <=> GDP + UMP (R00968, EC 2.7.1.48). Catalysed by uridine kinase: CTC_00344, CTC_01064.
* UMP <=> Uridine. ITP + Uridine <=> IDP + UMP (R00970). Catalysed by uridine kinase: CTC_00344, CTC_01064.
* UMP <=> Uridine. dGTP + Uridine <=> dGDP + UMP (R01880). Catalysed by uridine kinase: CTC_00344, CTC_01064.
* UMP <=> Uridine. dTTP + Uridine <=> dTDP + UMP (R02097). Catalysed by uridine kinase: CTC_00344, CTC_01064.
* UMP <=> Uridine. dCTP + Uridine <=> dCDP + UMP (R02327). Catalysed by uridine kinase: CTC_00344, CTC_01064.
* UMP <=> Uridine. dUTP + Uridine <=> dUDP + UMP (R02332). Catalysed by uridine kinase: CTC_00344, CTC_01064.
* Thiamin diphosphate <=> Thiamin monophosphate. Thiamin diphosphate + H2O <=> Thiamin monophosphate + Orthophosphate (R00615, EC 3.6.1.-). Catalysed by ribosome biogenesis GTPase / thiamine phosphate phosphatase: CTC_01226.
* Thiamin diphosphate <=> Thiamin triphosphate. Thiamin diphosphate + ADP <=> Thiamin triphosphate + AMP (R11319, EC 2.7.4.3). Catalysed by adenylate kinase: CTC_02583.
* 1-Phosphatidyl-D-myo-inositol <=> Inositol 1-phosphate. 1-Phosphatidyl-D-myo-inositol + H2O <=> Inositol 1-phosphate + 1,2-Diacyl-sn-glycerol (R03332, EC 3.1.4.3). Catalysed by phospholipase C: CTC_00990.
* myo-Inositol <=> 2,4,6/3,5-Pentahydroxycyclohexanone. myo-Inositol + NAD+ <=> 2,4,6/3,5-Pentahydroxycyclohexanone + NADH + H+ (R01183, EC 1.1.1.18). Catalysed by myo-inositol 2-dehydrogenase / D-chiro-inositol 1-dehydrogenase: CTC_00511, CTC_00513.
* 2,4,6/3,5-Pentahydroxycyclohexanone <=> 3D-3,5/4-Trihydroxycyclohexane-1,2-dione. 2,4,6/3,5-Pentahydroxycyclohexanone <=> 3D-3,5/4-Trihydroxycyclohexane-1,2-dione + H2O (R02782, EC 4.2.1.44). Catalysed by inosose dehydratase: iolE (CTC_00512).
* 3D-3,5/4-Trihydroxycyclohexane-1,2-dione <=> 5-Deoxy-D-glucuronate. 3D-3,5/4-Trihydroxycyclohexane-1,2-dione + H2O <=> 5-Deoxy-D-glucuronate (R08603, EC 3.7.1.22). Catalysed by 3D-(3,5/4)-trihydroxycyclohexane-1,2-dione acylhydrolase (decyclizing): iolD (CTC_00510).
* 5-Deoxy-D-glucuronate <=> 2-Deoxy-5-keto-D-gluconic acid (R08503, EC 5.3.1.30). Catalysed by 5-deoxy-glucuronate isomerase: iolB (CTC_00509).
* meso-2,6-Diaminoheptanedioate <=> UDP-N-acetylmuramoyl-L-alanyl-gamma-D-glutamyl-meso-2,6-diaminopimelate. ATP + UDP-N-acetylmuramoyl-L-alanyl-D-glutamate + meso-2,6-Diaminoheptanedioate <=> ADP + Orthophosphate + UDP-N-acetylmuramoyl-L-alanyl-gamma-D-glutamyl-meso-2,6-diaminopimelate (R02788, EC 6.3.2.13). Catalysed by UDP-N-acetylmuramoyl-L-alanyl-D-glutamate--2,6-diaminopimelate ligase: CTC_01632.
* UDP-N-acetylmuramoyl-L-alanyl-gamma-D-glutamyl-meso-2,6-diaminopimelate <=> UDP-N-acetylmuramoyl-L-alanyl-D-glutamyl-6-carboxy-L-lysyl-D-alanyl-D-alanine. ATP + UDP-N-acetylmuramoyl-L-alanyl-gamma-D-glutamyl-meso-2,6-diaminopimelate + D-Alanyl-D-alanine <=> ADP + Orthophosphate + UDP-N-acetylmuramoyl-L-alanyl-D-glutamyl-6-carboxy-L-lysyl-D-alanyl-D-alanine (R04617, EC 6.3.2.10). Catalysed by UDP-N-acetylmuramoyl-tripeptide--D-alanyl-D-alanine ligase: CTC_01631.
